Carbon fixation; Glycolysis / Gluconeogenesis in Arabidopsis thaliana
Subsystem of AraGEM3 (AsaLap/PlantGEMs), a genome-scale metabolic model of Arabidopsis thaliana. It holds 5 reactions and 10 genes.

1. glyceraldehyde 3-phosphate dehydrogenase, chloroplast, putative / NADP-dependent glyceraldehydephosphate dehydrogenase, putative, EC 1.2.1.12, 1.2.1.13, 1.2.1.59
   (2R)-2-Hydroxy-3-(phosphonooxy)-propanal_c + Orthophosphate_c + NAD+ ⇌ 3-Phospho-D-glyceroyl phosphate + NADH + H+_c  (cytosol)
   Genes: GAPA-2 or GAPC2 or GAPCP-2 or GAPB or GAPCP-1 or GAPC1 or GAPA

2. phosphoglycerate kinase, putative, EC 2.7.2.3
   ATP_c + 3-Phospho-D-glycerate_c ⇌ ADP_c + 3-Phospho-D-glyceroyl phosphate  (cytosol)
   Genes: AT1G56190 or PGK or PGK1

3. glyceraldehyde 3-phosphate dehydrogenase A, chloroplast (GAPA) / NADP-dependent glyceraldehydephosphate dehydrogenase subunit A, EC 1.2.1.12, 1.2.1.59
   (2R)-2-Hydroxy-3-(phosphonooxy)-propanal_p + Orthophosphate_p + NAD+ ⇌ 3-Phospho-D-glyceroyl phosphate + NADH + H+_p  (plastid)
   Genes: GAPA-2 or GAPC2 or GAPCP-2 or GAPB or GAPCP-1 or GAPC1

4. glyceraldehyde 3-phosphate dehydrogenase, chloroplast, putative / NADP-dependent glyceraldehydephosphate dehydrogenase, putative, EC 1.2.1.59
   (2R)-2-Hydroxy-3-(phosphonooxy)-propanal_p + Orthophosphate_p + NADP+ ⇌ 3-Phospho-D-glyceroyl phosphate + NADPH + H+_p  (plastid)

5. phosphoglycerate kinase, putative, EC 2.7.2.3
   ATP_p + 3-Phospho-D-glycerate_p ⇌ ADP_p + 3-Phospho-D-glyceroyl phosphate  (plastid)
   Genes: AT1G56190 or PGK or PGK1

Genes: GAPA-2, GAPC2, GAPCP-2, GAPB, GAPCP-1, GAPC1, GAPA, AT1G56190, PGK, PGK1